One subsystem of 1352356.3 (emmamglass/Bacterial_Pathogens_GENRE_Database), a genome-scale metabolic model of Helicobacter pylori SouthAfrica20: 15 reactions and 15 genes.
The model file names no subsystems; reactions are grouped by the subsystem or pathway that their identifiers have in BiGG, VMH, KEGG or MetaCyc, so a group may be only a fragment of its pathway.
The model names genes by KEGG entries, such as hpys:HPSA20_0344. These are probably homologs, not this organism's own genes.

reaction | equation | compartment | EC | gene rule | PMID
2-Oxosuccinamate amidohydrolase | 2-Oxosuccinamate + H2O <=> NH3 + Oxaloacetate | cytosol | 3.5.1.-, 3.5.1.3 | hpys:HPSA20_0344 | -
2-oxoglutarate-glutamate aminotransferase | 2-Oxoglutarate + L-Aspartate <=> L-Glutamate + Oxaloacetate | cytosol | 2.6.1.1 | hes:HPSA_03195 or hpys:HPSA20_0701 | -
(S)-1-Pyrroline-5-Carboxylate:Nadp+ Oxidoreductase | 1-Pyrroline-5-carboxylate + 2 H2O + NADP <=> NADPH + L-Glutamate + H+ | cytosol | 1.5.1.12 | hpys:HPSA20_0065 | -
1-Pyrroline-5-Carboxylate Dehydrogenase | 2 H2O + NAD + 1-Pyrroline-5-carboxylate <=> NADH + L-Glutamate + H+ | cytosol | 1.5.1.12 | hpys:HPSA20_0065 | -
Glucosamine--Fructose-6-Phosphate Aminotransferase (Isomerizing) | L-Glutamine + D-fructose-6-phosphate <=> L-Glutamate + D-Glucosamine phosphate | cytosol | 2.6.1.16 | hpys:HPSA20_1604 | -
GOGAT | NADP + 2 L-Glutamate <=> NADPH + 2-Oxoglutarate + L-Glutamine + H+ | cytosol | 1.4.1.13 | fpe:Ferpe_2010 | -
2-Oxoglutaramate amidohydrolase | 2-Oxoglutaramate + H2O <=> 2-Oxoglutarate + NH3 | cytosol | 3.5.1.-, 3.5.1.111, 3.5.1.3 | hpys:HPSA20_0344 | -
Glutamate Dehydrogenase 2 | H2O + NADP + L-Glutamate <=> NADPH + NH3 + 2-Oxoglutarate + H+ | cytosol | 1.4.1.3, 1.4.1.4 | fpe:Ferpe_2010 | -
GLUN | H2O + L-Glutamine => NH3 + L-Glutamate | cytosol | 3.5.1.2, 3.5.1.38, 6.3.5.4 | haxi:HAALTHF_04080n or hpys:HPSA20_0974 or hey:MWE_1438 or hes:HPSA_06075 | -
Glutamate-Ammonia Ligase | ATP + NH3 + L-Glutamate => ADP + Phosphate + L-Glutamine + H+ | cytosol | 6.3.1.2 | hpys:HPSA20_0558 | -
L-Alanine:NAD+ oxidoreductase (deaminating) | H2O + NAD + L-Alanine <=> NADH + NH3 + Pyruvate + H+ | cytosol | 1.4.1.1 | hpys:HPSA20_1617 | -
Alanine--Glyoxylate Aminotransferase | L-Alanine + Glyoxalate <=> Pyruvate + Glycine | cytosol | 2.6.1.44 | psyc:DABAL43B_1131 | -
ASNN | L-Asparagine + H2O => NH3 + L-Aspartate | cytosol | 3.5.1.1, 3.5.1.38 | hpys:HPSA20_0757 | -
L-Aspartate ammonia-lyase | L-Aspartate <=> NH3 + Fumarate | cytosol | 3.5.1.38, 4.3.1.1 | hpys:HPSA20_0677 | -
L-Aspartate:ammonia ligase (AMP-forming) | ATP + NH3 + L-Aspartate => PPi + AMP + 2 H+ + L-Asparagine | cytosol | 6.3.1.1, 6.3.5.4 | - | -

Subsystem: Alanine, aspartate and glutamate metabolism